A KEGG organism pathway
Organism: Sphingomonas sp. So64.6b (Prokaryotes > Bacteria > Alphaproteobacteria > Sphingomonas)
Derived from the reference map by orthology, which does not show that the pathway is active here.
Only part of this genome's gene assignments is listed here.

Reactions:
  L-Tryptophan => L-Formylkynurenine. L-Tryptophan + Oxygen <=> L-Formylkynurenine (R00678, EC 1.13.11.11). Catalysed by tryptophan 2,3-dioxygenase: kynA (G4G27_15770).
  3-Hydroxy-L-kynurenine => 3-Hydroxyanthranilate. 3-Hydroxy-L-kynurenine + H2O <=> 3-Hydroxyanthranilate + L-Alanine (R02668, EC 3.7.1.3). Catalysed by kynureninase: kynU (G4G27_15775).
  3-Hydroxyanthranilate => Cinnavalininate. 2 3-Hydroxyanthranilate + 4 Oxygen <=> Cinnavalininate + 2 Superoxide + 2 Hydrogen peroxide + 2 H+ (R02670, EC 1.11.1.21). Catalysed by catalase-peroxidase: katG (G4G27_11420).
  L-Formylkynurenine => Formylanthranilate. L-Formylkynurenine + H2O <=> Formylanthranilate + L-Alanine (R03936, EC 3.7.1.3). Catalysed by kynureninase: kynU.
  L-Kynurenine => Anthranilate. L-Kynurenine + H2O <=> Anthranilate + L-Alanine (R00987, EC 3.7.1.3). Catalysed by kynureninase: kynU.
  2-Oxoadipate => Glutaryl-CoA. 2-Oxoadipate + CoA + NAD+ <=> Glutaryl-CoA + CO2 + NADH + H+ (R01933, EC 1.2.1.-). Catalysed by dihydrolipoyl dehydrogenase: lpdA (G4G27_02660), lpdA (G4G27_10610); 2-oxoglutarate dehydrogenase E2 component (dihydrolipoamide succinyltransferase): odhB (G4G27_02655).

Name of this pathway: Tryptophan metabolism - Sphingomonas sp. So64.6b
KEGG pathway spso00380
Class: Metabolism > Amino acid metabolism
